A KEGG organism pathway
Organism: Polaribacter sp. MED152 (Prokaryotes > Bacteria > Bacteroidota > Polaribacter)
Genes are placed on KEGG's reference pathway by orthology. The organism may not use every step.

Reactions
* L-Alanine <=> D-Alanine (R00401, EC 5.1.1.1). Catalysed by alanine racemase: alr (MED152_07750).
* D-Alanine => D-Alanyl-D-alanine. ATP + 2 D-Alanine <=> ADP + Orthophosphate + D-Alanyl-D-alanine (R01150, EC 6.3.2.4). Catalysed by D-alanine-D-alanine ligase: ddlA (MED152_12889).
* L-Aspartate <=> D-Aspartate (R00491, EC 5.1.1.13). Catalysed by aspartate racemase: MED152_03670.
* D-Glutamine => D-Glutamate. D-Glutamine + H2O <=> D-Glutamate + Ammonia (R01579, EC 3.5.1.2). Catalysed by glutaminase: glsA (MED152_06390).
* D-Glutamate => UDP-N-acetylmuramoyl-L-alanyl-D-glutamate. ATP + UDP-N-acetylmuramoyl-L-alanine + D-Glutamate <=> ADP + Orthophosphate + UDP-N-acetylmuramoyl-L-alanyl-D-glutamate (R02783, EC 6.3.2.9). Catalysed by UDP-N-acetylmuramoylalanine--D-glutamate ligase: murD (MED152_06455).
* L-Glutamate <=> D-Glutamate (R00260, EC 5.1.1.3). Catalysed by glutamate racemase: MED152_07225.
* LL-2,6-Diaminoheptanedioate <=> meso-2,6-Diaminoheptanedioate (R02735, EC 5.1.1.7). Catalysed by diaminopimelate epimerase: dapF (MED152_13434).
* meso-2,6-Diaminoheptanedioate => L-Lysine. meso-2,6-Diaminoheptanedioate <=> L-Lysine + CO2 (R00451, EC 4.1.1.20). Catalysed by diaminopimelate decarboxylase: lysA (MED152_01580).

Compounds on the reference map, across all species
Pyruvate; L-Glutamate; 2-Oxoglutarate; Oxaloacetate; Glycine; L-Alanine; L-Lysine; L-Aspartate; L-Arginine; L-Glutamine; L-Serine; L-Methionine; L-Ornithine; L-Phenylalanine; Acetaldehyde; L-Cysteine; D-Alanine; Putrescine; L-Histidine; L-Proline; Phenylpyruvate; L-Threonine; D-Glutamate; D-Aspartate; 5-Aminopentanoate; 2,5-Dioxopentanoate; D-Ornithine; N-Acetyl-L-glutamate; LL-2,6-Diaminoheptanedioate; meso-2,6-Diaminoheptanedioate; UDP-N-acetylmuramoyl-L-alanyl-D-glutamate; D-Lysine; D-Serine; D-Proline; D-Arginine; D-Cysteine; D-Glutamine; D-Threonine; D-Methionine; D-Alanyl-D-alanine; 5-Amino-2-oxopentanoic acid; Hydroxyproline; 4-Methylthio-2-oxobutanoic acid; Bacitracin; Cadaverine; D-Lombricine; 5-Oxo-D-proline; D-Phenylalanine; N-Phospho-D-lombricine; 6-Amino-2-oxohexanoate; 2-Amino-4-oxopentanoic acid; cis-4-Hydroxy-D-proline; 1-Pyrroline-2-carboxylate; 5-Guanidino-2-oxopentanoate; 5-D-Glutamyl-D-glutamyl-peptide; (2R,4S)-2,4-Diaminopentanoate; O-D-Alanyl-poly(ribitol phosphate); 1-Pyrroline-4-hydroxy-2-carboxylate; D-Alanyl-alanyl-poly(glycerolphosphate); (2R,5S)-2,5-Diaminohexanoate; N-Acetyl-D-phenylalanine; 2-Amino-5-oxohexanoate; Linatine; 2-Oxo-4-hydroxy-5-aminovalerate; Pyrrole-2-carboxylate; D-Histidine; Staphylopine; (2S)-2-Amino-4-{[(1R)-1-carboxy-2-(1H-imidazol-4-yl)ethyl]amino}butanoate; N-Acetyl-D-glutamate

The pathway described above: D-Amino acid metabolism - Polaribacter sp. MED152
KEGG pathway pom00470
Class: Metabolism > Metabolism of other amino acids

Related pathways
* Glycolysis / Gluconeogenesis; Citrate cycle (TCA cycle); Alanine, aspartate and glutamate metabolism; Glycine, serine and threonine metabolism; Cysteine and methionine metabolism; Lysine biosynthesis; Lysine degradation; Arginine and proline metabolism; Histidine metabolism; Phenylalanine metabolism; Peptidoglycan biosynthesis; Pyruvate metabolism
